One subsystem of AGORA2 Escherichia coli O26 H11 str CVM10030, a genome-scale metabolic model of Escherichia coli O26 H11 str CVM10030, version 2.01: 10 reactions and 10 genes.

1. galactonate dehydratase, EC 4.2.1.6
   D-Galactonate → 2-Dehydro-3-deoxy-D-galactonate + Water  (cytosol)
   Genes: BC46_RS00745
   MetaNetX MNXR2500

2. 2-dehydro-3-deoxygalactonokinase, EC 2.7.1.58
   2-Dehydro-3-deoxy-D-galactonate + ATP → 2-Dehydro-3-deoxy-D-galactonate 6-phosphate + ADP + proton  (cytosol)
   Genes: BC46_RS00755
   MetaNetX MNXR33792

3. 2-dehydro-3-deoxy-6-phosphogalactonate aldolase, EC 4.1.2.21
   2-Dehydro-3-deoxy-D-galactonate 6-phosphate ⇌ Glyceraldehyde 3-phosphate + Pyruvate  (cytosol)
   Genes: BC46_RS00750
   MetaNetX MNXR55208

4. Tagatose-bisphosphate aldolase, EC 4.1.2.40
   D-Tagatose 1,6-biphosphate ⇌ Dihydroxyacetone phosphate + Glyceraldehyde 3-phosphate  (cytosol)
   Genes: BC46_RS26530
   MetaNetX MNXR51075

5. b-galactosidase, EC 3.2.1.23
   Water + Lactose → D-Galactose + D-glucose  (cytosol)
   Genes: BC46_RS07380
   MetaNetX MNXR93705

6. Galactokinase, EC 2.7.1.6
   ATP + D-Galactose → ADP + D-galactopyranose 1-phosphate + proton  (cytosol)
   Genes: BC46_RS06285
   MetaNetX MNXR32659

7. Galactose-1-Phosphate Uridylyltransferase, EC 2.7.7.10, 2.7.7.64
   D-galactopyranose 1-phosphate + proton + UTP ⇌ Diphosphate + UDP-D-galactose(2-)  (cytosol)
   Genes: BC46_RS06280
   Rhea 14212; KEGG R00502; MetaNetX MNXR100014

8. UDPglucose 4-Epimerase, EC 5.1.3.2
   UDPglucose ⇌ UDP-D-galactose(2-)  (cytosol)
   Genes: BC46_RS06275
   KEGG R00291; MetaNetX MNXR105057

9. UDPglucose-Hexose-1-Phosphate Uridylyltransferase, EC 2.7.7.12
   D-galactopyranose 1-phosphate + UDPglucose ⇌ D-Glucose 1-phosphate + UDP-D-galactose(2-)  (cytosol)
   KEGG R00955; MetaNetX MNXR105090

10. UTP-Glucose-1-Phosphate Uridylyltransferase, EC 2.7.7.9
   D-Glucose 1-phosphate + proton + UTP ⇌ Diphosphate + UDPglucose  (cytosol)
   Genes: BC46_RS13060 or BC46_RS12255
   MetaNetX MNXR69105

Subsystem: Galactose metabolism